De Novo Triacylglycerol Biosynthesis TG(i-24:0/15:0/19:0) (SMP0165792, PW167461)

Organism: Bos taurus
Category: Metabolite Pathway / Metabolic
Propagated by homology from SMP0042574

Summary
A triglyceride (TG, triacylglycerol, TAG, or triacylglyceride) is an ester derived from glycerol and three fatty acids. Triglycerides are the main constituents of body fat in humans and other animals, as well as vegetable fat. They are also present in the blood to enable the bidirectional transference of adipose fat and blood glucose from the liver, and are a major component of human skin oils. (Wikipedia) De novo biosynthesis of triglycerides is also known as the phosphatidic acid pathway, and it is mainly associated with the liver and adipose tissue. All membrane-localized enzymes are coloured dark green in the image. First, dihydroxyacetone phosphate (or glycerone phosphate) from glycolysis is used by the cytosolic enzyme glycerol-3-phosphate dehydrogenase [NAD(+)] to synthesize sn-glycerol 3-phosphate. Second, the mitochondrial outer membrane enzyme glycerol-3-phosphate acyltransferase esterifies an acyl-group to the sn-1 position of sn-glycerol 3-phosphate to form 1-acyl-sn-glycerol 3-phosphate (lysophosphatidic acid or LPA). The next three steps are localized to the endoplasmic reticulum membrane. The enzyme 1-acyl-sn-glycerol-3-phosphate acyltransferase converts LPA into phosphatidic acid (1,2-diacyl-sn-glycerol 3-phosphate) by esterifying an acyl-group to the sn-2 position of the glycerol backbone. Next, magnesium-dependent phosphatidate phosphatase catalyzes the conversion of phosphatidic acid into diacylglycerol. Last, the enzyme diacylglycerol O-acyltransferase synthesizes triacylglycerol from diacylglycerol and a fatty acyl-CoA.

Reactions among these elements
1. Dihydroxyacetone phosphate + NADH => Glycerol 3-phosphate + NAD; enzyme: Glycerol-3-phosphate dehydrogenase [NAD(+)], cytoplasmic (GPD1)
2. Isotetracosanoyl-CoA + Glycerol 3-phosphate => Coenzyme A + LysoPA(i-24:0/0:0); enzyme: Glycerol-3-phosphate acyltransferase (GNPAT)
3. LysoPA(i-24:0/0:0) + Pentadecanoyl-CoA => Coenzyme A + PA(i-24:0/15:0); enzyme: 1-Acyl-sn-glycerol-3-phosphate acyltransferase (AGPAT1)
4. PA(i-24:0/15:0) + Water => DG(i-24:0/15:0/0:0) + Phosphate; enzyme: Phosphatidate phosphatase
5. DG(i-24:0/15:0/0:0) + Nonadecanoyl-CoA => TG(i-24:0/15:0/19:0) + Coenzyme A; enzyme: Diacylglycerol O-acyltransferase

Proteins
Glycerol-3-phosphate dehydrogenase [NAD(+)], cytoplasmic (GPD1, Q5EA88)

Metabolites
Coenzyme A; DG(i-24:0/15:0/0:0); Dihydroxyacetone phosphate; Glycerol 3-phosphate; Hydrogen Ion; Isotetracosanoyl-CoA; LysoPA(i-24:0/0:0); NAD; NADH; Nonadecanoyl-CoA; PA(i-24:0/15:0); Pentadecanoyl-CoA; Phosphate; TG(i-24:0/15:0/19:0); Water

References
PMID 16305752, PMID 16276094, PMID 11860120, PMID 19393038, PMID 11827942, PMID 12077321